A KEGG organism pathway
Organism: Nitrosomonas sp. Is79A3 (Prokaryotes > Bacteria > Betaproteobacteria > Nitrosomonas)
Derived from the reference map by orthology, which does not show that the pathway is active here.
Only part of this genome's gene assignments is listed here.

## Reaction sequence 1
1) 5-Phospho-alpha-D-ribose 1-diphosphate + L-Glutamine => 5-Phosphoribosylamine. 5-Phosphoribosylamine + Diphosphate + L-Glutamate <=> L-Glutamine + 5-Phospho-alpha-D-ribose 1-diphosphate + H2O (R01072, EC 2.4.2.14). Catalysed by amidophosphoribosyltransferase: Nit79A3_2464.
2) 5-Phosphoribosylamine => 5'-Phosphoribosylglycinamide. ATP + 5-Phosphoribosylamine + Glycine <=> ADP + Orthophosphate + 5'-Phosphoribosylglycinamide (R04144, EC 6.3.4.13). Catalysed by phosphoribosylamine---glycine ligase: Nit79A3_2209.
3) 5'-Phosphoribosylglycinamide => 5'-Phosphoribosyl-N-formylglycinamide. 10-Formyltetrahydrofolate + 5'-Phosphoribosylglycinamide <=> Tetrahydrofolate + 5'-Phosphoribosyl-N-formylglycinamide (R04325, EC 2.1.2.2). Catalysed by phosphoribosylglycinamide formyltransferase 1: Nit79A3_0522. Alternatively: Formate + ATP + 5'-Phosphoribosylglycinamide <=> ADP + Orthophosphate + 5'-Phosphoribosyl-N-formylglycinamide (R06974, EC 6.3.1.21). Catalysed by phosphoribosylglycinamide formyltransferase 2: Nit79A3_1566.
4) 5'-Phosphoribosyl-N-formylglycinamide => 2-(Formamido)-N1-(5'-phosphoribosyl)acetamidine. ATP + 5'-Phosphoribosyl-N-formylglycinamide + L-Glutamine + H2O <=> ADP + Orthophosphate + 2-(Formamido)-N1-(5'-phosphoribosyl)acetamidine + L-Glutamate (R04463, EC 6.3.5.3). Catalysed by phosphoribosylformylglycinamidine synthase: Nit79A3_2560.
5) 2-(Formamido)-N1-(5'-phosphoribosyl)acetamidine => Aminoimidazole ribotide. ATP + 2-(Formamido)-N1-(5'-phosphoribosyl)acetamidine <=> ADP + Orthophosphate + Aminoimidazole ribotide (R04208, EC 6.3.3.1). Catalysed by phosphoribosylformylglycinamidine cyclo-ligase: Nit79A3_0523.
6) Aminoimidazole ribotide => 5-Carboxyamino-1-(5-phospho-D-ribosyl)imidazole. ATP + Aminoimidazole ribotide + HCO3- <=> ADP + Orthophosphate + 5-Carboxyamino-1-(5-phospho-D-ribosyl)imidazole (R07404, EC 6.3.4.18). Catalysed by 5-(carboxyamino)imidazole ribonucleotide synthase: Nit79A3_1985.
7) 5-Carboxyamino-1-(5-phospho-D-ribosyl)imidazole <=> 1-(5-Phospho-D-ribosyl)-5-amino-4-imidazolecarboxylate (R07405, EC 5.4.99.18). Catalysed by 5-(carboxyamino)imidazole ribonucleotide mutase: Nit79A3_1986.
8) 1-(5-Phospho-D-ribosyl)-5-amino-4-imidazolecarboxylate <=> 1-(5'-Phosphoribosyl)-5-amino-4-(N-succinocarboxamide)-imidazole. ATP + 1-(5-Phospho-D-ribosyl)-5-amino-4-imidazolecarboxylate + L-Aspartate <=> ADP + Orthophosphate + 1-(5'-Phosphoribosyl)-5-amino-4-(N-succinocarboxamide)-imidazole (R04591, EC 6.3.2.6). Catalysed by phosphoribosylaminoimidazole-succinocarboxamide synthase: Nit79A3_1984.
9) 1-(5'-Phosphoribosyl)-5-amino-4-(N-succinocarboxamide)-imidazole <=> 1-(5'-Phosphoribosyl)-5-amino-4-imidazolecarboxamide. 1-(5'-Phosphoribosyl)-5-amino-4-(N-succinocarboxamide)-imidazole <=> Fumarate + 1-(5'-Phosphoribosyl)-5-amino-4-imidazolecarboxamide (R04559, EC 4.3.2.2). Catalysed by adenylosuccinate lyase: Nit79A3_1753.
10) 1-(5'-Phosphoribosyl)-5-amino-4-imidazolecarboxamide => 1-(5'-Phosphoribosyl)-5-formamido-4-imidazolecarboxamide. 10-Formyltetrahydrofolate + 1-(5'-Phosphoribosyl)-5-amino-4-imidazolecarboxamide <=> Tetrahydrofolate + 1-(5'-Phosphoribosyl)-5-formamido-4-imidazolecarboxamide (R04560, EC 2.1.2.3). Catalysed by phosphoribosylaminoimidazolecarboxamide formyltransferase / IMP cyclohydrolase: Nit79A3_2208.
11) 1-(5'-Phosphoribosyl)-5-formamido-4-imidazolecarboxamide <=> IMP. IMP + H2O <=> 1-(5'-Phosphoribosyl)-5-formamido-4-imidazolecarboxamide (R01127, EC 3.5.4.10). Catalysed by phosphoribosylaminoimidazolecarboxamide formyltransferase / IMP cyclohydrolase: Nit79A3_2208.

## Reaction sequence 2
1) IMP => Xanthosine 5'-phosphate. IMP + NAD+ + H2O <=> Xanthosine 5'-phosphate + NADH + H+ (R01130, EC 1.1.1.205). Catalysed by IMP dehydrogenase: Nit79A3_1370.
2) Xanthosine 5'-phosphate => GMP. ATP + Xanthosine 5'-phosphate + Ammonia <=> AMP + Diphosphate + GMP (R01230, EC 6.3.5.2). Catalysed by GMP synthase (glutamine-hydrolysing): Nit79A3_1371. Alternatively: ATP + Xanthosine 5'-phosphate + L-Glutamine + H2O <=> AMP + Diphosphate + GMP + L-Glutamate (R01231, EC 6.3.5.2). Catalysed by GMP synthase (glutamine-hydrolysing): Nit79A3_1371.
3) GMP <=> GDP. ATP + GMP <=> ADP + GDP (R00332, EC 2.7.4.8). Catalysed by guanylate kinase: Nit79A3_2608.
4) GDP <=> GTP. ATP + GDP <=> ADP + GTP (R00330, EC 2.7.4.6). Catalysed by nucleoside-diphosphate kinase: Nit79A3_2169.

## Reaction sequence 3
1) IMP => N6-(1,2-Dicarboxyethyl)-AMP. GTP + IMP + L-Aspartate <=> GDP + Orthophosphate + N6-(1,2-Dicarboxyethyl)-AMP (R01135, EC 6.3.4.4). Catalysed by adenylosuccinate synthase: Nit79A3_0802.
2) N6-(1,2-Dicarboxyethyl)-AMP => AMP. N6-(1,2-Dicarboxyethyl)-AMP <=> Fumarate + AMP (R01083, EC 4.3.2.2). Catalysed by adenylosuccinate lyase: Nit79A3_1753.
3) AMP <=> ADP. ATP + AMP <=> 2 ADP (R00127, EC 2.7.4.3). Catalysed by adenylate kinase: Nit79A3_0236.
4) ADP <=> ATP. ATP + NDP <=> ADP + Nucleoside triphosphate (R00331, EC 2.7.4.6). Catalysed by nucleoside-diphosphate kinase: Nit79A3_2169.

## Reaction sequence 4
1) ADP => dADP. dADP + Thioredoxin disulfide + H2O <=> Thioredoxin + ADP (R02017, EC 1.17.4.1). Catalysed by ribonucleoside-diphosphate reductase alpha chain: Nit79A3_2121, Nit79A3_2959; ribonucleoside-diphosphate reductase beta chain: Nit79A3_2120.
2) dADP <=> dATP. ATP + dADP <=> ADP + dATP (R01137, EC 2.7.4.6). Catalysed by nucleoside-diphosphate kinase: Nit79A3_2169.
3) New starting compound: GDP => dGDP. dGDP + Thioredoxin disulfide + H2O <=> GDP + Thioredoxin (R02019, EC 1.17.4.1). Catalysed by ribonucleoside-diphosphate reductase alpha chain: Nit79A3_2121, Nit79A3_2959; ribonucleoside-diphosphate reductase beta chain: Nit79A3_2120.
4) dGDP <=> dGTP. ATP + dGDP <=> ADP + dGTP (R01857, EC 2.7.4.6). Catalysed by nucleoside-diphosphate kinase: Nit79A3_2169.
5) New starting compound: CDP => dCDP. dCDP + Thioredoxin disulfide + H2O <=> Thioredoxin + CDP (R02024, EC 1.17.4.1). Catalysed by ribonucleoside-diphosphate reductase alpha chain: Nit79A3_2121, Nit79A3_2959; ribonucleoside-diphosphate reductase beta chain: Nit79A3_2120.
6) dCDP => dCTP. ATP + dCDP <=> ADP + dCTP (R02326, EC 2.7.4.6). Catalysed by nucleoside-diphosphate kinase: Nit79A3_2169.
7) New starting compound: UDP => dUDP. dUDP + Thioredoxin disulfide + H2O <=> Thioredoxin + UDP (R02018, EC 1.17.4.1). Catalysed by ribonucleoside-diphosphate reductase alpha chain: Nit79A3_2121, Nit79A3_2959; ribonucleoside-diphosphate reductase beta chain: Nit79A3_2120.
8) dUDP => dUTP. ATP + dUDP <=> ADP + dUTP (R02331, EC 2.7.4.6). Catalysed by nucleoside-diphosphate kinase: Nit79A3_2169.

## Reaction sequence 5 (genes listed for only part of it)
1) AMP => IMP. Reaction R00181.
2) IMP => Inosine. IMP + H2O <=> Inosine + Orthophosphate (R01126, EC 3.1.3.5). Catalysed by 5'/3'-nucleotidase: Nit79A3_0835.
3) From the substrate of step 1: AMP => Adenosine. AMP + H2O <=> Adenosine + Orthophosphate (R00183, EC 3.1.3.5). Catalysed by 5'/3'-nucleotidase: Nit79A3_0835.
4) Adenosine => Inosine. Adenosine + H2O <=> Inosine + Ammonia (R01560, EC 3.5.4.4). Catalysed by purine-nucleoside/S-methyl-5'-thioadenosine phosphorylase / adenosine deaminase: Nit79A3_3149.
5) Inosine <=> Hypoxanthine. Inosine + Orthophosphate <=> Hypoxanthine + alpha-D-Ribose 1-phosphate (R01863, EC 2.4.2.1). Catalysed by purine-nucleoside/S-methyl-5'-thioadenosine phosphorylase / adenosine deaminase: Nit79A3_3149.
6) Hypoxanthine => Xanthine. Reaction R01768 or R01769.
7) Xanthine => Urate. Reaction R02103 or R02107.

## Reaction sequence 6 (genes listed for only part of it)
1) GMP => Guanosine. GMP + H2O <=> Guanosine + Orthophosphate (R01227, EC 3.1.3.5). Catalysed by 5'/3'-nucleotidase: Nit79A3_0835.
2) Guanosine <=> Guanine. Guanosine + Orthophosphate <=> Guanine + alpha-D-Ribose 1-phosphate (R02147, EC 2.4.2.1). Catalysed by purine-nucleoside/S-methyl-5'-thioadenosine phosphorylase / adenosine deaminase: Nit79A3_3149.
3) Guanine => Xanthine. Reaction R01676.
4) Xanthine => Urate. Reaction R02103 or R02107.

## Further reactions
* D-Ribose 5-phosphate => 5-Phospho-alpha-D-ribose 1-diphosphate. ATP + D-Ribose 5-phosphate <=> AMP + 5-Phospho-alpha-D-ribose 1-diphosphate (R01049, EC 2.7.6.1). Catalysed by ribose-phosphate pyrophosphokinase: Nit79A3_3454.
* 1-(5'-Phosphoribosyl)-5-amino-4-imidazolecarboxamide <=> 5-Amino-4-imidazolecarboxyamide. 1-(5'-Phosphoribosyl)-5-amino-4-imidazolecarboxamide + Diphosphate <=> 5-Amino-4-imidazolecarboxyamide + 5-Phospho-alpha-D-ribose 1-diphosphate (R04378, EC 2.4.2.7). Catalysed by adenine phosphoribosyltransferase: Nit79A3_2334.
* Hypoxanthine => IMP. IMP + Diphosphate <=> Hypoxanthine + 5-Phospho-alpha-D-ribose 1-diphosphate (R01132, EC 2.4.2.8). Catalysed by hypoxanthine phosphoribosyltransferase: Nit79A3_2233.
* dAMP <=> dADP. ATP + dAMP <=> ADP + dADP (R01547, EC 2.7.4.3). Catalysed by adenylate kinase: Nit79A3_0236.
* dAMP <=> Deoxyadenosine. dAMP + H2O <=> Deoxyadenosine + Orthophosphate (R02088, EC 3.1.3.5). Catalysed by 5'/3'-nucleotidase: Nit79A3_0835.
* AMP <=> Adenine. AMP + Diphosphate <=> Adenine + 5-Phospho-alpha-D-ribose 1-diphosphate (R00190, EC 2.4.2.7). Catalysed by adenine phosphoribosyltransferase: Nit79A3_2334.
* Adenosine <=> AMP. ATP + Adenosine <=> ADP + AMP (R00185, EC 2.7.1.20). Catalysed by adenosine kinase: Nit79A3_1227.
* Adenosine <=> Adenine. Adenosine + Orthophosphate <=> Adenine + alpha-D-Ribose 1-phosphate (R01561, EC 2.4.2.1). Catalysed by purine-nucleoside/S-methyl-5'-thioadenosine phosphorylase / adenosine deaminase: Nit79A3_3149.
* Xanthine => Xanthosine 5'-phosphate. Xanthosine 5'-phosphate + Diphosphate <=> Xanthine + 5-Phospho-alpha-D-ribose 1-diphosphate (R02142, EC 2.4.2.8). Catalysed by hypoxanthine phosphoribosyltransferase: Nit79A3_2233.
* Xanthosine 5'-phosphate => Xanthosine. Xanthosine 5'-phosphate + H2O <=> Xanthosine + Orthophosphate (R02719, EC 3.1.3.5). Catalysed by 5'/3'-nucleotidase: Nit79A3_0835.
* P1,P4-Bis(5'-adenosyl)tetraphosphate => ADP. P1,P4-Bis(5'-adenosyl)tetraphosphate + H2O <=> 2 ADP (R00125, EC 3.6.1.41). Catalysed by bis(5'-nucleosyl)-tetraphosphatase (symmetrical): Nit79A3_1149.
* ATP => 3',5'-Cyclic AMP. ATP <=> 3',5'-Cyclic AMP + Diphosphate (R00089, EC 4.6.1.1). Catalysed by adenylate cyclase: Nit79A3_0231.
* Guanine => GMP. GMP + Diphosphate <=> Guanine + 5-Phospho-alpha-D-ribose 1-diphosphate (R01229, EC 2.4.2.8). Catalysed by hypoxanthine phosphoribosyltransferase: Nit79A3_2233.
* dGTP => dGMP. dGTP + H2O <=> dGMP + Diphosphate (R01855, EC 3.6.1.-). Catalysed by XTP/dITP diphosphohydrolase: Nit79A3_1709.
* dGMP <=> Deoxyguanosine. dGMP + H2O <=> Deoxyguanosine + Orthophosphate (R01968, EC 3.1.3.5). Catalysed by 5'/3'-nucleotidase: Nit79A3_0835.
* dGMP <=> dGDP. ATP + dGMP <=> ADP + dGDP (R02090, EC 2.7.4.8). Catalysed by guanylate kinase: Nit79A3_2608.
* N6-Succino-2-amino-2'-deoxyadenylate => dZMP. N6-Succino-2-amino-2'-deoxyadenylate <=> dZMP + Fumarate (R12851, EC 4.3.2.2). Catalysed by adenylosuccinate lyase: Nit79A3_1753.
* dZMP => dZDP. dZMP + ATP <=> dZDP + ADP (R12852, EC 2.7.4.8). Catalysed by guanylate kinase: Nit79A3_2608.
* dZDP => dZTP. dZDP + ATP <=> dZTP + ADP (R12853, EC 2.7.4.6). Catalysed by nucleoside-diphosphate kinase: Nit79A3_2169.
* dGTP => Deoxyguanosine. dGTP + H2O <=> Deoxyguanosine + Triphosphate (R01856, EC 3.1.5.1). Catalysed by dGTPase: Nit79A3_1142.
* GTP => Guanosine 3'-diphosphate 5'-triphosphate. ATP + GTP <=> AMP + Guanosine 3'-diphosphate 5'-triphosphate (R00429, EC 2.7.6.5). Catalysed by GTP diphosphokinase / guanosine-3',5'-bis(diphosphate) 3'-diphosphatase: Nit79A3_2610.
* Guanosine 3'-diphosphate 5'-triphosphate <=> Guanosine 3',5'-bis(diphosphate). Guanosine 3'-diphosphate 5'-triphosphate + H2O <=> Guanosine 3',5'-bis(diphosphate) + Orthophosphate (R03409, EC 3.6.1.11, 3.6.1.40). Catalysed by exopolyphosphatase / guanosine-5'-triphosphate,3'-diphosphate pyrophosphatase: Nit79A3_2997.
* Guanosine 3',5'-bis(diphosphate) <=> GDP. Guanosine 3',5'-bis(diphosphate) + H2O <=> GDP + Diphosphate (R00336, EC 3.1.7.2). Catalysed by GTP diphosphokinase / guanosine-3',5'-bis(diphosphate) 3'-diphosphatase: Nit79A3_2610.
* GTP => 3',5'-Cyclic GMP. GTP <=> 3',5'-Cyclic GMP + Diphosphate (R00434, EC 4.6.1.1). Catalysed by adenylate cyclase: Nit79A3_0231.
* IDP <=> ITP. ATP + IDP <=> ADP + ITP (R00722, EC 2.7.4.6). Catalysed by nucleoside-diphosphate kinase: Nit79A3_2169.
* ITP => IMP. ITP + H2O <=> IMP + Diphosphate (R00720, EC 3.6.1.66). Catalysed by XTP/dITP diphosphohydrolase: Nit79A3_1709.
* ADP-ribose => D-Ribose 5-phosphate. ADP-ribose + H2O <=> AMP + D-Ribose 5-phosphate (R01054, EC 3.6.1.13, 3.6.1.-). Catalysed by ADP-ribose diphosphatase: Nit79A3_0750.
* alpha-D-Ribose 1-phosphate <=> D-Ribose 5-phosphate (R01057, EC 5.4.2.2). Catalysed by phosphoglucomutase: Nit79A3_0032; phosphomannomutase / phosphoglucomutase: Nit79A3_1888.
* XTP => Xanthosine 5'-phosphate. XTP + H2O <=> Xanthosine 5'-phosphate + Diphosphate (R02720, EC 3.6.1.66). Catalysed by XTP/dITP diphosphohydrolase: Nit79A3_1709.
* dIDP <=> dITP. ATP + dIDP <=> ADP + dITP (R03530, EC 2.7.4.6). Catalysed by nucleoside-diphosphate kinase: Nit79A3_2169.
* dITP => 2'-Deoxyinosine 5'-phosphate. dITP + H2O <=> 2'-Deoxyinosine 5'-phosphate + Diphosphate (R03531, EC 3.6.1.66). Catalysed by XTP/dITP diphosphohydrolase: Nit79A3_1709.
* 3'-AMP => Adenosine. 3'-AMP + H2O <=> Adenosine + Orthophosphate (R01562, EC 3.1.3.6). Catalysed by 5'/3'-nucleotidase: Nit79A3_0835.
* Guanosine 3'-phosphate => Guanosine. Guanosine 3'-phosphate + H2O <=> Guanosine + Orthophosphate (R02148, EC 3.1.3.6). Catalysed by 5'/3'-nucleotidase: Nit79A3_0835.
* Sulfate => Adenylyl sulfate. ATP + Sulfate <=> Diphosphate + Adenylyl sulfate (R00529, EC 2.7.7.4). Catalysed by bifunctional enzyme CysN/CysC: Nit79A3_1777; sulfate adenylyltransferase subunit 1: Nit79A3_3384; sulfate adenylyltransferase subunit 2: Nit79A3_1778, Nit79A3_3385.
* Adenylyl sulfate => 3'-Phosphoadenylyl sulfate. ATP + Adenylyl sulfate <=> ADP + 3'-Phosphoadenylyl sulfate (R00509, EC 2.7.1.25). Catalysed by bifunctional enzyme CysN/CysC: Nit79A3_1777.

This pathway is Purine metabolism - Nitrosomonas sp. Is79A3.
KEGG pathway nii00230
Class: Metabolism > Nucleotide metabolism

## Modules complete in this genome
* De novo purine biosynthesis, PRPP + glutamine => IMP (M00048)
* Adenine ribonucleotide biosynthesis, IMP => ADP,ATP (M00049)
* Guanine ribonucleotide biosynthesis, IMP => GDP,GTP (M00050)
* Deoxyribonucleotide biosynthesis, ADP/GDP/CDP/UDP => dATP/dGTP/dCTP/dUTP (M00053)
* PRPP biosynthesis, ribose-5P => PRPP (M00005)
